tetrapyrrole biosynthesis I (from glutamate) in an organism or community that the file does not name
Subsystem of Fischerella-sp-NIES-3754 (paromita98/RECONSTRUCTION-OF-GENOME-SCALE-METABOLIC-MODEL), a genome-scale metabolic model of an organism or community that the file does not name. It holds 6 reactions and 7 genes.

- 2 5-Aminolevulinate -> 2 H2O + H+ + Porphobilinogen in the cytosol. 5-aminolevulinate hydro-lyase (adding 5-aminolevulinate and cyclizing; porphobilinogen-forming) (EC 4.2.1.24), encoded by NZ_AP017305_1_1668328_1667420 or NZ_AP017305_1_5805187_5806098.
- H2O + 4 Porphobilinogen -> 4 NH3 + Hydroxymethylbilane in the cytosol. porphobilinogen:(4-[2-carboxyethyl]-3-[carboxymethyl]pyrrol-2-yl)methyltransferase (hydrolysing) (EC 2.5.1.61, 4.3.1.8), encoded by NZ_AP017305_1_564886_565803.
- Hydroxymethylbilane <-> H2O + UroporphyrinogenIII in the cytosol. Hydroxymethylbilane hydro-lyase(cyclizing) (EC 4.2.1.75), encoded by NZ_AP017305_1_130500_129697.
- 5-Aminolevulinate <-> L-Glutamate1-semialdehyde in the cytosol. (S)-4-Amino-5-oxopentanoate 4,5-aminomutase (EC 5.4.3.8), encoded by NZ_AP017305_1_2392264_2390996.
- H+ + NADPH + L-Glutamyl-tRNA-Glu -> NADP + L-Glutamate1-semialdehyde + tRNA-Glu in the cytosol. L-glutamate-semialdehyde: NADP+ oxidoreductase(L-glutamyl-tRNA(Glu)-forming) (EC 1.2.1.70), encoded by NZ_AP017305_1_264227_265486.
- ATP + L-Glutamate + tRNA-Glu -> PPi + H+ + AMP + L-Glutamyl-tRNA-Glu in the cytosol. L-Glutamate:tRNA(Glu) ligase (AMP-forming) (EC 6.1.1.17), encoded by NZ_AP017305_1_5491830_5490457.

Genes: NZ_AP017305_1_1668328_1667420, NZ_AP017305_1_5805187_5806098, NZ_AP017305_1_564886_565803, NZ_AP017305_1_2392264_2390996, NZ_AP017305_1_130500_129697, NZ_AP017305_1_264227_265486, NZ_AP017305_1_5491830_5490457